MetaCyc:L-Ndelta-acetylornithine biosynthesis in an organism or community that the file does not name
Subsystem of Model Exported from COBRA Toolbox (emilpaulitz/PCM), a genome-scale metabolic model of an organism or community that the file does not name. It holds 6 reactions and 1 gene.

- H2O, water + L-Arginine + 0.00931979 prot_Q9ZPF5 → L-Ornithine + Urea in the chloroplast. L-arginine amidinohydrolase (EC 3.5.3.1), encoded by At4g08870. Imported from aragem model, gpr from Uniprot
- L-Ornithine + Urea + 0.00931979 prot_Q9ZPF5 → H2O, water + L-Arginine in the chloroplast. L-arginine amidinohydrolase (reversible) (EC 3.5.3.1), encoded by At4g08870. Imported from aragem model, gpr from Uniprot
- H2O, water + H+, proton + (S)-1-pyrroline-5-carboxylate → L-glutamic in the chloroplast. (spontaneous) (reversible), no gene assigned.
- Glutamate + L-glutamic + 0.447799 prot_standard → alpha-Ketoglutarate, 2-Oxoglutarate + L-Ornithine + H+, proton in the chloroplast. L-ornithine:2-oxo-acid aminotransferase (reversible) (EC 2.6.1.13), no gene assigned. Evidence and GPR from Uniprot or BRENDA
- alpha-Ketoglutarate, 2-Oxoglutarate + L-Ornithine + H+, proton + 0.447799 prot_standard → Glutamate + L-glutamic in the chloroplast. L-ornithine:2-oxo-acid aminotransferase (EC 2.6.1.13), no gene assigned. Evidence and GPR from Uniprot or BRENDA
- L-glutamic → H2O, water + H+, proton + (S)-1-pyrroline-5-carboxylate in the chloroplast. (spontaneous), no gene assigned.